TCA cycle in an organism or community that the file does not name
Subsystem of SRR9222331.asm1 (Gibbons-Lab/2021_microbiome_course_data), a genome-scale metabolic model of an organism or community that the file does not name. It holds 3 reactions and 3 genes.
The model file names no subsystems; reactions are grouped by the subsystem or pathway that their identifiers have in BiGG, VMH, KEGG or MetaCyc, so a group may be only a fragment of its pathway.

- Fumarate + Menaquinol 6 => Menaquinone 6 + Succinate in the cytosol. FRD5 (EC 1.3.99.1), no gene assigned.
- ATP + Bicarbonate + Pyruvate => ADP + H+ + Oxaloacetate + Phosphate in the cytosol. Pyruvate carboxylase (EC 6.4.1.1), encoded by k79_27_75 or k79_27_76.
- Dihydrolipoamide + Nicotinamide adenine dinucleotide => H+ + Lipoamide + Nicotinamide adenine dinucleotide - reduced in the cytosol. Pyruvate dehydrogenase (dihydrolipoamide dehydrogenase) reversible (EC 1.8.1.4), encoded by k79_40_43.